Cofactor and Prosthetic Group Biosynthesis in an organism or community that the file does not name
Subsystem of NT5040 (franciscozorrilla/melanie_screen_GEMs), a genome-scale metabolic model of an organism or community that the file does not name. It holds 116 reactions and 53 genes.
The model file names no subsystems; reactions are grouped by the subsystem or pathway that their identifiers have in BiGG, VMH, KEGG or MetaCyc, so a group may be only a fragment of its pathway.

1. 4-amino-4-deoxychorismate synthase (ADCS), EC 2.6.1.85
   Chorismate + L-Glutamine -> 4-amino-4-deoxychorismate + L-Glutamate  (cytosol)

2. 4-aminobenzoate synthase (ADCL), EC 4.1.3.38
   4-amino-4-deoxychorismate -> 4-Aminobenzoate + H+ + Pyruvate  (cytosol)
   Genes: NZ_DS499516_1_34

3. Dihydropteroate synthase (DHPS2), EC 2.5.1.15
   4-Aminobenzoate + 6-hydroxymethyl-dihydropterin pyrophosphate -> Dihydropteroate + Diphosphate  (cytosol)

4. Dihydrofolate synthase (DHFS), EC 6.3.2.17
   ATP + Dihydropteroate + L-Glutamate -> ADP + 7,8-Dihydrofolate + H+ + Phosphate  (cytosol)
   Genes: NZ_DS499533_1_57

5. Dihydrofolate reductase (DHFR), EC 1.5.1.3
   7,8-Dihydrofolate + H+ + NADPH <-> NADP+ + 5,6,7,8-Tetrahydrofolate  (cytosol)
   Genes: NZ_DS499551_1_37

6. 1-deoxy-D-xylulose 5-phosphate synthase (DXPS), EC 2.2.1.7
   Glyceraldehyde 3-phosphate + H+ + Pyruvate -> CO2 + 1-deoxy-D-xylulose 5-phosphate  (cytosol)
   Genes: NZ_DS499516_1_113

7. 1-deoxy-D-xylulose reductoisomerase (DXPRIi), EC 1.1.1.267
   1-deoxy-D-xylulose 5-phosphate + H+ + NADPH -> 2-C-methyl-D-erythritol 4-phosphate + NADP+  (cytosol)
   Genes: NZ_DS499541_1_85

8. 2-C-methyl-D-erythritol 4-phosphate cytidylyltransferase (MEPCT), EC 2.7.7.60
   2-C-methyl-D-erythritol 4-phosphate + CTP + H+ -> 4-(cytidine 5'-diphospho)-2-C-methyl-D-erythritol + Diphosphate  (cytosol)

9. 4-(cytidine 5'-diphospho)-2-C-methyl-D-erythritol kinase (CDPMEK), EC 2.7.1.148
   4-(cytidine 5'-diphospho)-2-C-methyl-D-erythritol + ATP -> 2-phospho-4-(cytidine 5'-diphospho)-2-C-methyl-D-erythritol + ADP + H+  (cytosol)
   Genes: NZ_DS499516_1_94

10. 2-C-methyl-D-erythritol 2,4-cyclodiphosphate synthase (MECDPS), EC 4.6.1.12
   2-phospho-4-(cytidine 5'-diphospho)-2-C-methyl-D-erythritol -> 2-C-methyl-D-erythritol 2,4-cyclodiphosphate + CMP  (cytosol)
   Genes: NZ_DS499531_1_9

11. 2C-methyl-D-erythritol 2,4 cyclodiphosphate dehydratase (MECDPDH2)
   2-C-methyl-D-erythritol 2,4-cyclodiphosphate + NADH -> 1-hydroxy-2-methyl-2-(E)-butenyl 4-diphosphate + H2O + NAD+  (cytosol)
   Genes: NZ_DS499541_1_83

12. 1-hydroxy-2-methyl-2-(E)-butenyl 4-diphosphate reductase (dmpp) (DMPPS), EC 1.17.1.2
   H+ + 1-hydroxy-2-methyl-2-(E)-butenyl 4-diphosphate + NADH -> Dimethylallyl diphosphate + H2O + NAD+  (cytosol)
   Genes: NZ_DS499549_1_23

13. Dimethylallyltranstransferase (DMATT), EC 2.5.1.1
   Dimethylallyl diphosphate + Isopentenyl diphosphate -> Geranyl diphosphate + Diphosphate  (cytosol)
   Genes: NZ_DS499516_1_111

14. Geranyltranstransferase (GRTT), EC 2.5.1.10
   Geranyl diphosphate + Isopentenyl diphosphate -> Farnesyl diphosphate + Diphosphate  (cytosol)
   Genes: NZ_DS499516_1_111

15. Octaprenyl pyrophosphate synthase (OCTDPS), EC 2.5.1.90
   Farnesyl diphosphate + 5 Isopentenyl diphosphate -> All-trans-Octaprenyl diphosphate + 5 Diphosphate  (cytosol)

16. 1,4-dihydroxy-2-naphthoate octaprenyltransferase (DHNAOT)
   1,4-Dihydroxy-2-naphthoate + All-trans-Octaprenyl diphosphate -> 2-Demethylmenaquinone 8 + CO2 + H+ + Diphosphate  (cytosol)

17. S-adenosylmethione:2-demethylmenaquinone methyltransferase (AMMQT8_2)
   2-Demethylmenaquinone 8 + S-Adenosyl-L-methionine -> S-Adenosyl-L-homocysteine + H+ + Menaquinone 8  (cytosol)

18. L-aspartate oxidase (ASPO4)
   L-Aspartate + Menaquinone 8 -> H+ + Iminoaspartate + Menaquinol 8  (cytosol)
   Genes: NZ_DS499514_1_14

19. Quinolinate synthase (QULNS), EC 2.5.1.72
   Dihydroxyacetone phosphate + Iminoaspartate -> 2 H2O + Phosphate + Quinolinate  (cytosol)
   Genes: NZ_DS499540_1_13

20. Nicotinate-nucleotide diphosphorylase (carboxylating) (NNDPR), EC 2.4.2.19
   2 H+ + 5-Phospho-alpha-D-ribose 1-diphosphate + Quinolinate -> CO2 + Nicotinate D-ribonucleotide + Diphosphate  (cytosol)
   Genes: NZ_DS499514_1_13

21. 1,4-dihydroxy-2-naphthoate octaprenyltransferase (DHNAOT4), EC 2.5.1.74
   1,4-Dihydroxy-2-naphthoate + H+ + All-trans-Octaprenyl diphosphate -> 2-Demethylmenaquinol 8 + CO2 + Diphosphate  (cytosol)

22. S-adenosylmethione:2-demthylmenaquinole methyltransferase (menaquinone 8) (AMMQLT8), EC 2.1.1.163
   2-Demethylmenaquinol 8 + S-Adenosyl-L-methionine -> S-Adenosyl-L-homocysteine + H+ + Menaquinol 8  (cytosol)

23. Undecaprenyl diphosphate synthase (UDCPDPS), EC 2.5.1, 2.5.1.31, 2.5.1.
   Farnesyl diphosphate + 8 Isopentenyl diphosphate -> 8 Diphosphate + Undecaprenyl diphosphate  (cytosol)
   Genes: NZ_DS499541_1_87

24. Isopentenyl-diphosphate D-isomerase (IPDDI), EC 5.3.3.2
   Isopentenyl diphosphate <-> Dimethylallyl diphosphate  (cytosol)
   Genes: NZ_DS499512_1_16

25. 1-hydroxy-2-methyl-2-(E)-butenyl 4-diphosphate reductase (ipdp) (IPDPS), EC 1.17.1.2
   H+ + 1-hydroxy-2-methyl-2-(E)-butenyl 4-diphosphate + NADH -> H2O + Isopentenyl diphosphate + NAD+  (cytosol)
   Genes: NZ_DS499549_1_23

26. Thiazole phosphate synthesis (THZPSN)
   ATP + L-Cysteine + 1-deoxy-D-xylulose 5-phosphate + L-Tyrosine -> 4-Methyl-5-(2-phosphoethyl)-thiazole + L-Alanine + AMP + CO2 + H+ + H2O + Diphosphate + 4-Hydroxy-benzyl alcohol  (cytosol)
   Genes: NZ_DS499516_1_32 or NZ_DS499535_1_19 or NZ_DS499537_1_37 or (NZ_DS499533_1_8 and NZ_DS499535_1_19) or (NZ_DS499533_1_8 and NZ_DS499538_1_21)

27. Thiamine-phosphate diphosphorylase (TMPPP), EC 2.5.1.3
   2-Methyl-4-amino-5-hydroxymethylpyrimidine diphosphate + 4-Methyl-5-(2-phosphoethyl)-thiazole + H+ -> Diphosphate + Thiamin monophosphate  (cytosol)
   Genes: NZ_DS499551_1_249 or NZ_DS499551_1_250

28. Thiamine-phosphate kinase (TMPK), EC 2.7.4.16
   ATP + Thiamin monophosphate -> ADP + Thiamine diphosphate  (cytosol)

29. Acidphosphatase (THMDP), EC 3.1.3.2
   2 H2O + Thiamine diphosphate -> H+ + 2 Phosphate + Thiamin  (cytosol)

30. Thiamine kinase (TMK), EC 2.7.1.89
   ATP + Thiamin -> ADP + H+ + Thiamin monophosphate  (cytosol)
   Genes: NZ_DS499516_1_30

31. Alanine transaminase (ALATA_L2)
   L-Alanine + Pyridoxal 5'-phosphate -> Pyridoxamine 5'-phosphate + Pyruvate  (cytosol)
   Genes: NZ_DS499516_1_204

32. Hypothetical enyme (HYPOE), EC 3.1.3.74
   H2O + Pyridoxamine 5'-phosphate -> Phosphate + Pyridoxamine  (cytosol)

33. Pyridoxamine kinase (PYDAMK), EC 2.7.1.35
   ATP + Pyridoxamine -> ADP + H+ + Pyridoxamine 5'-phosphate  (cytosol)
   Genes: NZ_DS499551_1_128

34. Pyridoxamine 5'-phosphate oxidase (PYAM5PO), EC 1.4.3.5
   H2O + O2 + Pyridoxamine 5'-phosphate -> Hydrogen peroxide + Ammonium + Pyridoxal 5'-phosphate  (cytosol)

35. D-alanine transaminase (ALATA_D2)
   D-Alanine + Pyridoxal 5'-phosphate -> Pyridoxamine 5'-phosphate + Pyruvate  (cytosol)
   Genes: NZ_DS499516_1_204

36. Pyridoxal 5-phosphate phosphatase (PYDXPP), EC 3.1.3.74
   H2O + Pyridoxal 5'-phosphate -> Phosphate + Pyridoxal  (cytosol)
   Genes: NZ_DS499510_1_5

37. Pyridoxal kinase (PYDXK), EC 2.7.1.35
   ATP + Pyridoxal -> ADP + H+ + Pyridoxal 5'-phosphate  (cytosol)
   Genes: NZ_DS499551_1_128

38. Thiazole phosphate synthesis (THZPSN3)
   ATP + Dehydroglycine + 1-deoxy-D-xylulose 5-phosphate + H+ + IscS with bound sulfur + NADPH -> 4-Methyl-5-(2-phosphoethyl)-thiazole + AMP + CO2 + 2 H2O + IscS sulfur acceptor protein + NADP+ + Diphosphate  (cytosol)
   Genes: NZ_DS499535_1_19 or (NZ_DS499533_1_8 and NZ_DS499535_1_19) or (NZ_DS499533_1_8 and NZ_DS499538_1_22)

39. ISC Cysteine desulfuration (ICYSDS)
   L-Cysteine + IscS sulfur acceptor protein -> L-Alanine + IscS with bound sulfur  (cytosol)
   Genes: NZ_DS499535_1_19 or NZ_DS499538_1_22

40. ISC [2Fe-2S] regeneration (I2FE2SR)
   [2Fe-1S] desulfurated iron-sulfur cluster + IscS with bound sulfur + IscU scaffold protein -> 4 H+ + IscS sulfur acceptor protein + IscU with bound [2Fe-2S] cluster  (cytosol)
   Genes: (NZ_DS499535_1_18 and NZ_DS499535_1_19) or (NZ_DS499535_1_18 and NZ_DS499538_1_22)

41. ISC [2Fe-2S] Synthesis II (I2FE2SS2)
   FADH2 + 2 Fe2+ + 2 IscS with bound sulfur + IscU with bound [2Fe-2S] cluster -> FAD + 6 H+ + 2 IscS sulfur acceptor protein + IscU with two bound [2Fe-2S] clusters  (cytosol)
   Genes: (NZ_DS499535_1_18 and NZ_DS499535_1_19) or (NZ_DS499535_1_18 and NZ_DS499538_1_22)

42. ISC [4Fe-4S] Reduction (I4FE4SR)
   FADH2 + 2 H+ + IscU with two bound [2Fe-2S] clusters -> FAD + IscU with bound [4Fe-4S] cluster  (cytosol)
   Genes: NZ_DS499535_1_18 or (NZ_DS499535_1_18 and NZ_DS499535_1_19) or (NZ_DS499535_1_18 and NZ_DS499538_1_22)

43. ISC [4Fe-4S] Transfer (I4FE4ST)
   4 H+ + IscU with bound [4Fe-4S] cluster -> [4Fe-4S] iron-sulfur cluster + IscU scaffold protein  (cytosol)
   Genes: NZ_DS499535_1_18 or (NZ_DS499535_1_18 and NZ_DS499535_1_19) or (NZ_DS499535_1_18 and NZ_DS499538_1_22)

44. Lipoate synthase (LIPOS)
   [4Fe-4S] iron-sulfur cluster + 2 S-Adenosyl-L-methionine + H+ + NAD+ + Octanoate (protein bound) -> [2Fe-2S] iron-sulfur cluster + 2 5'-Deoxyadenosine + 2 Fe2+ + Lipoate (protein bound) + 2 L-Methionine + NADH  (cytosol)

45. Biotin synthase (BTS5)
   [2Fe-2S] iron-sulfur cluster + S-Adenosyl-L-methionine + Dethiobiotin -> [2Fe-1S] desulfurated iron-sulfur cluster + Biotin + 5'-Deoxyadenosine + H+ + L-Methionine  (cytosol)

46. Biotin synthase (BTS3r), EC 2.8.1.6
   Dethiobiotin + 2 Sulfur <-> Biotin + Hydrogen sulfide  (cytosol)
   Genes: NZ_DS499537_1_36

47. 5'-deoxyadenosine nuclosidase (5DOAN)
   5'-Deoxyadenosine + H2O -> 5'-deoxyribose + Adenine  (cytosol)

48. Ferrochelatase (FCLT), EC 4.99.1.1
   Fe2+ + Protoporphyrin -> 2 H+ + Protoheme  (cytosol)

49. ISC [2Fe-2S] Transfer (I2FE2ST)
   4 H+ + IscU with bound [2Fe-2S] cluster -> [2Fe-2S] iron-sulfur cluster + IscU scaffold protein  (cytosol)
   Genes: NZ_DS499535_1_18 or (NZ_DS499535_1_18 and NZ_DS499535_1_19) or (NZ_DS499535_1_18 and NZ_DS499538_1_22)

50. Glutamyl-tRNA synthetase (GLUTRS), EC 6.1.1.24
   ATP + L-Glutamate + TRNA (Glu) -> AMP + L-Glutamyl-tRNA(Glu) + Diphosphate  (cytosol)
   Genes: NZ_DS499546_1_77

51. Glutamyl-tRNA reductase (GLUTRR), EC 1.2.1.70
   L-Glutamyl-tRNA(Glu) + H+ + NADPH -> L-Glutamate 1-semialdehyde + NADP+ + TRNA (Glu)  (cytosol)

52. Glutamate-1-semialdehyde aminotransferase (G1SAT), EC 5.4.3.8
   L-Glutamate 1-semialdehyde <-> 5-Amino-4-oxopentanoate  (cytosol)

53. Porphobilinogen synthase (PPBNGS), EC 4.2.1.24
   2 5-Amino-4-oxopentanoate -> H+ + 2 H2O + Porphobilinogen  (cytosol)

54. Hydroxymethylbilane synthase (HMBS), EC 4.3.1.8
   H2O + 4 Porphobilinogen -> Hydroxymethylbilane + 4 Ammonium  (cytosol)

55. Uroporphyrinogen-III synthase (UPP3S), EC 4.2.1.75
   Hydroxymethylbilane -> H2O + Uroporphyrinogen III  (cytosol)

56. Uroporphyrinogen decarboxylase (uroporphyrinogen III) (UPPDC1), EC 4.1.1.37
   4 H+ + Uroporphyrinogen III -> 4 CO2 + Coproporphyrinogen III  (cytosol)

57. Coproporphyrinogen oxidase (O2 required) (CPPPGO), EC 1.3.3.3
   Coproporphyrinogen III + 2 H+ + O2 -> 2 CO2 + 2 H2O + Protoporphyrinogen IX  (cytosol)
   Genes: NZ_DS499516_1_140 or NZ_DS499547_1_12

58. Protoporphyrinogen oxidase (aerobic) (PPPGO), EC 1.3.3.4
   1.5 O2 + Protoporphyrinogen IX -> 3 H2O + Protoporphyrin  (cytosol)
   Genes: NZ_DS499543_1_18

59. Oxygen Independent coproporphyrinogen-III oxidase (CPPPGO2), EC 1.3.99.22
   2 S-Adenosyl-L-methionine + Coproporphyrinogen III -> 2 CO2 + 2 5'-Deoxyadenosine + 2 L-Methionine + Protoporphyrinogen IX  (cytosol)
   Genes: NZ_DS499547_1_12

60. O-Phospho-4-hydroxy-L-threonine:2-oxoglutarate aminotransferase (OHPBAT), EC 2.6.1.52
   L-Glutamate + 2-Oxo-3-hydroxy-4-phosphobutanoate <-> 2-Oxoglutarate + O-Phospho-4-hydroxy-L-threonine  (cytosol)
   Genes: NZ_DS499542_1_1

61. 2-succinyl-5-enolpyruvyl-6-hydroxy-3-cyclohexene-1-carboxylate synthase (SEPHCHCS), EC 2.2.1.9
   2-Oxoglutarate + H+ + Isochorismate -> 2-succinyl-5-enolpyruvyl-6-hydroxy-3-cyclohexene-1-carboxylate + CO2  (cytosol)

62. 2-succinyl-6-hydroxy-2,4-cyclohexadiene 1-carboxylate synthase (SHCHCS3), EC 4.2.99.20
   2-succinyl-5-enolpyruvyl-6-hydroxy-3-cyclohexene-1-carboxylate -> 2-Succinyl-6-hydroxy-2,4-cyclohexadiene-1-carboxylate + Pyruvate  (cytosol)

63. O-succinylbenzoate-CoA synthase (SUCBZS), EC 4.2.1.113
   2-Succinyl-6-hydroxy-2,4-cyclohexadiene-1-carboxylate -> H2O + O-Succinylbenzoate  (cytosol)

64. O-succinylbenzoate-CoA ligase (SUCBZL), EC 6.2.1.26
   ATP + CoA + O-Succinylbenzoate -> AMP + Diphosphate + O-Succinylbenzoyl-CoA  (cytosol)

65. 1,4-dihydroxy-2-napthoyl-CoA synthase (DHNCOAS)
   H+ + O-Succinylbenzoyl-CoA -> 1,4-dihydroxy-2-napthoyl-CoA + H2O  (cytosol)

66. 1,4-dihydroxy-2-napthoyl-CoA thioesterase (DHNCOAT)
   1,4-dihydroxy-2-napthoyl-CoA + H2O -> CoA + 1,4-Dihydroxy-2-naphthoate + H+  (cytosol)

67. Naphthoate synthase (NPHS), EC 4.1.3.36
   O-Succinylbenzoyl-CoA -> CoA + 1,4-Dihydroxy-2-naphthoate  (cytosol)

68. 4-Hydroxy-L-threonine synthase (4HTHRS), EC 4.2.3.1
   H2O + O-Phospho-4-hydroxy-L-threonine -> 4-Hydroxy-L-threonine + Phosphate  (cytosol)
   Genes: NZ_DS499547_1_68

69. 4-Hydroxy-L-threonine kinase (4HTHRK), EC 2.7.1
   4-Hydroxy-L-threonine + ATP -> ADP + H+ + O-Phospho-4-hydroxy-L-threonine  (cytosol)

70. 4-amino-2-methyl-5-phosphomethylpyrimidine synthetase (AMPMS)
   5-amino-1-(5-phospho-D-ribosyl)imidazole + H2O -> 4-Amino-2-methyl-5-phosphomethylpyrimidine + 2 Formate + 4 H+  (cytosol)

71. Phosphomethylpyrimidine kinase (PMPK), EC 2.7.4.7
   4-Amino-2-methyl-5-phosphomethylpyrimidine + ATP -> 2-Methyl-4-amino-5-hydroxymethylpyrimidine diphosphate + ADP  (cytosol)
   Genes: NZ_DS499551_1_250

72. 4-amino-2-methyl-5-phosphomethylpyrimidine synthetase (AMPMS2)
   5-amino-1-(5-phospho-D-ribosyl)imidazole + H2O + NAD+ -> 4-Amino-2-methyl-5-phosphomethylpyrimidine + 2 Formate + 3 H+ + NADH  (cytosol)

73. L-aspartate oxidase (ASPO3)
   L-Aspartate + Ubiquinone-8 -> H+ + Iminoaspartate + Ubiquinol-8  (cytosol)
   Genes: NZ_DS499514_1_14

74. L-aspartate oxidase (ASPO5), EC 1.5.99
   L-Aspartate + Fumarate -> H+ + Iminoaspartate + Succinate  (cytosol)
   Genes: NZ_DS499514_1_14

75. L-aspartate oxidase (ASPO6), EC 1.4.3.16
   L-Aspartate + O2 -> H+ + Hydrogen peroxide + Iminoaspartate  (cytosol)
   Genes: NZ_DS499514_1_14

76. Chorismate pyruvate lyase (CHRPL), EC 4.1.3.40
   Chorismate -> 4-Hydroxybenzoate + Pyruvate  (cytosol)

77. Erythrose 4-phosphate dehydrogenase (E4PD), EC 1.2.1.72
   D-Erythrose 4-phosphate + H2O + NAD+ <-> 4-Phospho-D-erythronate + 2 H+ + NADH  (cytosol)

78. Erythronate 4-phosphate (4per) dehydrogenase (PERD), EC 1.1.1.290
   4-Phospho-D-erythronate + NAD+ <-> H+ + NADH + 2-Oxo-3-hydroxy-4-phosphobutanoate  (cytosol)

79. Glutathione oxidoreductase (GTHOr), EC 1.8.1.7
   Oxidized glutathione + H+ + NADPH <-> 2 Reduced glutathione + NADP+  (cytosol)

80. Glutathione hydralase (periplasmic) (GTHRDHpp), EC 3.4.19, 3.4.19.13
   Reduced glutathione + H2O -> Cys-Gly + L-Glutamate  (periplasm)

81. GTP cyclohydrolase I (GTPCI), EC 3.5.4.16
   GTP + H2O -> 2-Amino-4-hydroxy-6-(erythro-1,2,3-trihydroxypropyl)dihydropteridine triphosphate + Formate + H+  (cytosol)

82. Dihydroneopterin triphosphate pyrophosphatase (DNTPPA), EC 3.6.1.67
   2-Amino-4-hydroxy-6-(erythro-1,2,3-trihydroxypropyl)dihydropteridine triphosphate + H2O -> Dihydroneopterin monophosphate + H+ + Diphosphate  (cytosol)
   Genes: NZ_DS499531_1_19 or NZ_DS499533_1_58 or NZ_DS499536_1_7

83. Dihydroneopterin monophosphate dephosphorylase (DNMPPA), EC 3.6.1.-
   Dihydroneopterin monophosphate + H2O -> Dihydroneopterin + Phosphate  (cytosol)

84. Dihydroneopterin aldolase reversible (DHNPA2r), EC 4.1.2.25
   Dihydroneopterin <-> 6-hydroxymethyl dihydropterin + Glycolaldehyde  (cytosol)
   Genes: NZ_DS499516_1_203

85. 6-hydroxymethyl-dihydropterin pyrophosphokinase (HPPK2), EC 2.7.6.3
   6-hydroxymethyl dihydropterin + ATP -> 6-hydroxymethyl-dihydropterin pyrophosphate + AMP + H+  (cytosol)

86. GTP diphosphokinase (GTPDPK), EC 2.7.6.5
   ATP + GTP -> AMP + Guanosine 3'-diphosphate 5'-triphosphate + H+  (cytosol)
   Genes: NZ_DS499516_1_138

87. Guanosine 3'-diphosphate 5'-triphosphate 3'-diphosphatase (GDPTPDP), EC 3.1.7.2
   Guanosine 3'-diphosphate 5'-triphosphate + H2O -> GTP + Diphosphate  (cytosol)

88. Guanosine-5'-triphosphate,3'-diphosphate diphosphatase (GTPDPDP), EC 3.6.1.40
   Guanosine 3'-diphosphate 5'-triphosphate + H2O -> H+ + Phosphate + Guanosine 3',5'-bis(diphosphate)  (cytosol)

89. Guanosine-3',5'-bis(diphosphate) 3'-diphosphatase (PPGPPDP), EC 3.1.7.2
   H2O + Guanosine 3',5'-bis(diphosphate) -> GDP + Diphosphate  (cytosol)

90. Hydroxyethylthiazole kinase (HETZK), EC 2.7.1.50
   4-Methyl-5-(2-hydroxyethyl)-thiazole + ATP -> 4-Methyl-5-(2-phosphoethyl)-thiazole + ADP + H+  (cytosol)
   Genes: NZ_DS499526_1_11

91. Hydroxymethylpyrimidine kinase (ATP) (HMPK1), EC 2.7.1.49
   4-Amino-5-hydroxymethyl-2-methylpyrimidine + ATP -> 4-Amino-2-methyl-5-phosphomethylpyrimidine + ADP + H+  (cytosol)
   Genes: NZ_DS499551_1_128 or NZ_DS499551_1_250

92. Isochorismate synthase (ICHORS), EC 5.4.4.2
   Chorismate <-> Isochorismate  (cytosol)

93. Lipoyl(octanoyl) transferase (LIPOCT)
   H+ + Octanoyl-ACP (n-C8:0ACP) -> Acyl carrier protein + Octanoate (protein bound)  (cytosol)

94. 3-methyl-2-oxobutanoate hydroxymethyltransferase (MOHMT), EC 2.1.2.11
   3-Methyl-2-oxobutanoate + H2O + 5,10-Methylenetetrahydrofolate -> 2-Dehydropantoate + 5,6,7,8-Tetrahydrofolate  (cytosol)

95. 2-dehydropantoate 2-reductase (DPR), EC 1.1.1.169
   2-Dehydropantoate + H+ + NADPH -> NADP+ + (R)-Pantoate  (cytosol)
   Genes: NZ_DS499548_1_30

96. Pantothenate synthase (PANTS), EC 6.3.2.1
   Beta-Alanine + ATP + (R)-Pantoate -> AMP + H+ + (R)-Pantothenate + Diphosphate  (cytosol)

97. Pantothenate kinase (PNTK), EC 2.7.1.33
   ATP + (R)-Pantothenate -> D-4'-Phosphopantothenate + ADP + H+  (cytosol)
   Genes: NZ_DS499546_1_75

98. Phosphopantothenate-cysteine ligase (PPNCL2), EC 6.3.2.5
   D-4'-Phosphopantothenate + CTP + L-Cysteine -> N-((R)-4-Phosphopantothenoyl)-L-cysteine + CMP + H+ + Diphosphate  (cytosol)

99. Phosphopantothenoylcysteine decarboxylase (PPCDC), EC 4.1.1.36
   N-((R)-4-Phosphopantothenoyl)-L-cysteine + H+ -> CO2 + Pantetheine 4'-phosphate  (cytosol)

100. Pantetheine-phosphate adenylyltransferase (PTPATi), EC 2.7.7.3
   ATP + H+ + Pantetheine 4'-phosphate -> Dephospho-CoA + Diphosphate  (cytosol)
   Genes: NZ_DS499516_1_62

101. Dephospho-CoA kinase (DPCOAK), EC 2.7.1.24
   ATP + Dephospho-CoA -> ADP + CoA + H+  (cytosol)
   Genes: NZ_DS499547_1_33

102. NAD diphosphatase (NADDP), EC 3.6.1.9
   H2O + NAD+ -> AMP + 2 H+ + NMN  (cytosol)
   Genes: NZ_DS499516_1_131 or NZ_DS499547_1_29

103. Nicotinamide-nucleotide adenylyltransferase (NMNAT), EC 2.7.7.18
   ATP + H+ + NMN -> NAD+ + Diphosphate  (cytosol)
   Genes: NZ_DS499551_1_19

104. Nicotinamide-nucleotide amidase (NMNDA), EC 3.5.1.42
   H2O + NMN -> Ammonium + Nicotinate D-ribonucleotide  (cytosol)

105. NAD kinase (NADK), EC 2.7.1.23
   ATP + NAD+ -> ADP + H+ + NADP+  (cytosol)
   Genes: NZ_DS499516_1_115

106. NAD nucleosidase (NADN), EC 3.5.1.-
   H2O + NAD+ -> ADPribose + H+ + Nicotinamide  (cytosol)

107. Nicotinamidase (NNAM), EC 3.5.1.19
   H2O + Nicotinamide -> Nicotinate + Ammonium  (cytosol)
   Genes: NZ_DS499547_1_54

108. NAD synthase (nh3) (NADS1), EC 6.3.1.5
   ATP + Deamino-NAD+ + Ammonium -> AMP + H+ + NAD+ + Diphosphate  (cytosol)
   Genes: NZ_DS499551_1_193

109. Octanoate non-lipoylated apo domain ligase (OCTNLL)
   ATP + H+ + Octanoate (n-C8:0) -> AMP + Octanoate (protein bound) + Diphosphate  (cytosol)

110. Riboflavin kinase (RBFK), EC 2.7.1.26
   ATP + Riboflavin -> ADP + FMN + H+  (cytosol)
   Genes: NZ_DS499547_1_18 or NZ_DS499549_1_54

111. FMN adenylyltransferase (FMNAT), EC 2.7.7.2
   ATP + FMN + H+ -> FAD + Diphosphate  (cytosol)
   Genes: NZ_DS499549_1_54

112. FMN reductase (FMNRx), EC 1.5.1.42
   FMN + H+ + NADH -> Reduced FMN + NAD+  (cytosol)

113. FMN reductase (FMNRx2), EC 1.5.1.39
   FMN + H+ + NADPH -> Reduced FMN + NADP+  (cytosol)

114. Tyrosine lyase (TYRL), EC 4.1.99.19
   S-Adenosyl-L-methionine + NADPH + L-Tyrosine -> P-Cresol + 5'-Deoxyadenosine + Dehydroglycine + H+ + L-Methionine + NADP+  (cytosol)

115. Pyridoxine 5-phosphate phosphatase (PDXPP), EC 3.1.3.74
   H2O + Pyridoxine 5'-phosphate -> Phosphate + Pyridoxine  (cytosol)
   Genes: NZ_DS499510_1_5

116. Pyridoxine kinase (PYDXNK), EC 2.7.1.35
   ATP + Pyridoxine -> ADP + H+ + Pyridoxine 5'-phosphate  (cytosol)
   Genes: NZ_DS499551_1_128